De Novo Triacylglycerol Biosynthesis TG(18:2(9Z,12Z)/20:3(8Z,11Z,14Z)/18:2(9Z,12Z)) (PW142039)

Organism: Mus musculus
Category: Metabolic
Propagated by homology from PW034163

Summary
A triglyceride (TG, triacylglycerol, TAG, or triacylglyceride) is an ester derived from glycerol and three fatty acids. Triglycerides are the main constituents of body fat in humans and other animals, as well as vegetable fat. They are also present in the blood to enable the bidirectional transference of adipose fat and blood glucose from the liver, and are a major component of human skin oils. (Wikipedia) De novo biosynthesis of triglycerides is also known as the phosphatidic acid pathway, and it is mainly associated with the liver and adipose tissue. All membrane-localized enzymes are coloured dark green in the image. First, dihydroxyacetone phosphate (or glycerone phosphate) from glycolysis is used by the cytosolic enzyme glycerol-3-phosphate dehydrogenase [NAD(+)] to synthesize sn-glycerol 3-phosphate. Second, the mitochondrial outer membrane enzyme glycerol-3-phosphate acyltransferase esterifies an acyl-group to the sn-1 position of sn-glycerol 3-phosphate to form 1-acyl-sn-glycerol 3-phosphate (lysophosphatidic acid or LPA). The next three steps are localized to the endoplasmic reticulum membrane. The enzyme 1-acyl-sn-glycerol-3-phosphate acyltransferase converts LPA into phosphatidic acid (1,2-diacyl-sn-glycerol 3-phosphate) by esterifying an acyl-group to the sn-2 position of the glycerol backbone. Next, magnesium-dependent phosphatidate phosphatase catalyzes the conversion of phosphatidic acid into diacylglycerol. Last, the enzyme diacylglycerol O-acyltransferase synthesizes triacylglycerol from diacylglycerol and a fatty acyl-CoA.

Reactions among these elements
1. Dihydroxyacetone phosphate + NADH => Glycerol 3-phosphate + NAD; catalyst: Glycerol-3-phosphate dehydrogenase [NAD(+)], cytoplasmic (Gpd1)
2. Linoleoyl-CoA + Glycerol 3-phosphate => Coenzyme A + LysoPA(18:2(9Z,12Z)/0:0); catalyst: Glycerol-3-phosphate acyltransferase (Gpam), glycerol-3-phosphate acyltransferase
3. LysoPA(18:2(9Z,12Z)/0:0) + Dihomo-γ-Linolenoyl-CoA => Coenzyme A + PA(18:2(9Z,12Z)/20:3(8Z,11Z,14Z)); catalyst: 1-Acyl-sn-glycerol-3-phosphate acyltransferase (Agpat2)
4. PA(18:2(9Z,12Z)/20:3(8Z,11Z,14Z)) + Water => DG(18:2(9Z,12Z)/20:3(8Z,11Z,14Z)/0:0) + Phosphate; catalyst: Phosphatidate phosphatase (Lpin1)
5. DG(18:2(9Z,12Z)/20:3(8Z,11Z,14Z)/0:0) + Linoleoyl-CoA => TG(18:2(9Z,12Z)/20:3(8Z,11Z,14Z)/18:2(9Z,12Z)) + Coenzyme A; catalyst: Diacylglycerol O-acyltransferase

Proteins
Glycerol-3-phosphate dehydrogenase [NAD(+)], cytoplasmic (Gpd1, P13707); Glycerol-3-phosphate dehydrogenase [NAD(+)], cytoplasmic (Gpd1, Q5DTS5); Glycerol-3-phosphate acyltransferase; 1-acyl-sn-glycerol-3-phosphate acyltransferase

Genes in the diagram
Gpam, Agpat1, Lpin1, Dgat1

Metabolites
Coenzyme A; DG(18:2(9Z,12Z)/20:3(8Z,11Z,14Z)/0:0); Dihomo-γ-Linolenoyl-CoA; Dihydroxyacetone phosphate; Glycerol 3-phosphate; Hydrogen Ion; Linoleoyl-CoA; LysoPA(18:2(9Z,12Z)/0:0); NAD; NADH; PA(18:2(9Z,12Z)/20:3(8Z,11Z,14Z)); Phosphate; TG(18:2(9Z,12Z)/20:3(8Z,11Z,14Z)/18:2(9Z,12Z)); Water